One subsystem of AGORA2 Salmonella enterica subsp enterica serovar Newport str CVM 19567, a genome-scale metabolic model of Salmonella enterica subsp enterica serovar Newport str CVM 19567, version 2.01: 28 reactions and 53 genes.

- D-ribulose 5-phosphate(2-) ⇌ D-Arabinose 5-phosphate in the cytosol. arabinose-5-phosphate isomerase (EC 5.3.1.13), encoded by SEEN567_RS31525 or (WP_071529823.1 or SEEN567_RS30035 or SEEN567_RS45605).
- D-Altronate → 2-Dehydro-3-deoxy-D-gluconate + H2O in the cytosol. altronate hydrolase (EC 4.2.1.7), encoded by SEEN567_RS39985.
- 2-Dehydro-3-deoxy-D-gluconate + ATP → 2-Dehydro-3-deoxy-D-gluconate 6-phosphate + ADP + H+ in the cytosol. 2-dehydro-3-deoxygluconokinase (EC 2.7.1.178, 2.7.1.45), encoded by SEEN567_RS36825.
- 2-Dehydro-3-deoxy-D-gluconate + NAD+ ⇌ 2,5-Diketo-3-deoxy-D-gluconate + H+ + NADH in the cytosol. 2-deoxy-D-gluconate 3-dehydrogenase, encoded by WP_000602491.1 or SEEN567_RS30030.
- L-arabinose ⇌ L-Ribulose in the cytosol. L-arabinose isomerase (EC 5.3.1.4), encoded by (SEEN567_RS26125 or WP_000151691.1) or (SEEN567_RS27230 or SEEN567_RS44100 or SEEN567_RS27345 or SEEN567_RS38635 or WP_001170623.1).
- 2-Deoxy-D-gluconate + NAD+ ⇌ 3-Dehydro-2-deoxy-D-gluconate + H+ + NADH in the cytosol. 2-deoxy-D-gluconate 3-dehydrogenase, encoded by SEEN567_RS30030 or WP_000602491.1.
- D-ribose ⇌ D-ribulose in the cytosol. D ribose aldose ketose isomerase, encoded by SEEN567_RS33010.
- L-Galactono-1,4-lactone + O2 ⇌ L-ascorbate + Hydrogen peroxide + H+ in the cytosol. L-Galactono-1,4-lactone:oxygen 3-oxidoreductase, encoded by WP_000853982.1.
- D-gluconate + NAD+ ⇌ 5-Dehydro-D-gluconate + H+ + NADH in the cytosol. D-Gluconate:NAD+ 5-oxidoreductase, encoded by WP_000998688.1.
- gamma-D-Galactonolactone + H2O ⇌ D-Galactonate + H+ in the cytosol. D-Galactono-1,4-lactone hydroxyacylhydrolase, encoded by WP_000560527.1.
- ATP + D-Galacturonate ⇌ ADP + D-Galacturonate 1-phosphate in the cytosol. ATP:D-galacturonate 1-phosphotransferase, encoded by WP_000132080.1.
- D-glucuronate ⇌ D-Fructuronate in the cytosol. glucuronate isomerase (D-glucuronate) (EC 5.3.1.12), encoded by SEEN567_RS30670 or WP_000190182.1.
- D-Mannonate + NAD+ ⇌ D-Fructuronate + H+ + NADH in the cytosol. Mannonate oxidoreductase (EC 1.1.1.57), encoded by (WP_001181251.1 or SEEN567_RS30665 or SEEN567_RS30395 or SEEN567_RS34060) or (WP_000379528.1 or WP_000437130.1).
- D-Galacturonate ⇌ D-Tagaturonate in the cytosol. glucuronate isomerase (D-galacturonate) (EC 5.3.1.12), encoded by SEEN567_RS30670 or WP_000190182.1.
- 3-keto-L-gulonate-6-phosphate + H+ → CO2 + L-Xylulose 5-phosphate in the cytosol. 3-keto-L-gulonate 6-phosphate decarboxylase (EC 4.1.1.85), encoded by SEEN567_RS24685.
- L-Ribulose 5-phosphate ⇌ L-Xylulose 5-phosphate in the cytosol. L-ribulose-5-phosphate 3-epimerase (EC 5.1.3.22, 5.-.-.-), encoded by 796735.3.2167_38.peg or 796735.3.2988_38.peg or 796735.3.4378_38.peg.
- H+ + (R)-lactaldehyde + NADH ⇌ (R)-propane-1,2-diol + NAD+ in the cytosol. lacaldehyde reductase (R-propane-1,2-diol forming) (EC 1.1.1.77), encoded by SEEN567_RS29810 or WP_000009249.1 or WP_000013565.1.
- H+ + (R)-lactaldehyde + NADPH ⇌ (R)-propane-1,2-diol + NADP+ in the cytosol. Lacaldehyde reductase (R-propane-1,2-diol forming), NADPH (EC 1.1.1.21), encoded by SEEN567_RS27505.
- D-Mannonate → 2-Dehydro-3-deoxy-D-gluconate + H2O in the cytosol. D-mannonate hydrolyase (EC 4.2.1.8), encoded by SEEN567_RS30660 or WP_000815487.1.
- ATP + D-ribulose 5-phosphate(2-) ⇌ ADP + H+ + D-Ribulose 1,5-bisphosphate in the cytosol. ATP:D-ribulose-5-phosphate 1-phosphotransferase (EC 2.7.1.19), encoded by WP_001274690.1 or SEEN567_RS25535.
- L-Ribulose 5-phosphate ⇌ D-xylulose 5-phosphate(2-) in the cytosol. L-ribulose-phosphate 4-epimerase (EC 5.1.3.4), encoded by WP_000893169.1 or SEEN567_RS26120 or WP_000888689.1.
- ATP + L-xylulose ⇌ ADP + H+ + L-Xylulose 1-phosphate in the cytosol. Rhamnulokinase (EC 2.7.1.5), encoded by SEEN567_RS44450 or WP_000143957.1.
- Undecaprenyl phosphate + UDP-D-galactose(2-) ⇌ alpha-D-Galactosyl-diphosphoundecaprenol + UMP in the cytosol. UDP galactose:undecaprenyl-phosphate galactose phosphotransferase, encoded by SEEN567_RS27355.
- UDPglucose ⇌ H2O + UDP-4-dehydro-6-deoxy-D-glucose in the cytosol. UDP-glucose 4,6-hydro-lyase (UDP-4-dehydro-6-deoxy-D-glucose-forming), encoded by SEEN567_RS30660 or WP_000815487.1.
- H2O + 2 NAD+ + UDPglucose ⇌ 3 H+ + 2 NADH + UDP-D-glucuronate in the cytosol. UDPglucoseNAD+ oxidoreductase (EC 1.1.1.22), encoded by SEEN567_RS27365 or WP_000704825.1.
- aldehydo-D-xylose ⇌ D-xylulose in the cytosol. xylose isomerase (EC 5.3.1.5), encoded by (WP_001149561.1 or SEEN567_RS36595) or (SEEN567_RS23855 or WP_000790025.1).
- 3-dehydro-L-gulonate + NADP+ ⇌ (4R,5S)-4,5,6-trihydroxy-2,3-dioxohexanoate + H+ + NADPH in the cytosol. 3-Dehydro-L-gulonate:NAD+ 2-oxidoreductase (EC 1.1.1.130), encoded by SEEN567_RS36565 or SEEN567_RS36565.
- (4R,5S)-4,5,6-trihydroxy-2,3-dioxohexanoate + H+ + NADH → 3-dehydro-L-gulonate + NAD+ in the cytosol. 2,3 dioxo-L-gulonate reductase (EC 1.1.1.-), encoded by SEEN567_RS36565 or SEEN567_RS36565.

Subsystem: Pentose and glucuronate interconversions